Arachidonic acid metabolism in Vibrio cholerae serotype O1 (strain MJ-1236)
Subsystem of Path2Models BMID000000140745, a genome-scale metabolic model of Vibrio cholerae serotype O1 (strain MJ-1236). It holds 1 reaction and 2 genes.
The model assigns no subsystems; reactions are grouped by the KEGG pathway of their KEGG reaction, so a group may be only a fragment of its pathway. Arrows are two-way because the pipeline did not curate directions.

1. (5-Glutamyl)-peptide:amino-acid 5-glutamyltransferase (MNXR59551_i), EC 2.3.2.2
   H(+) + an L-amino acid + leukotriene C4 <=> 5-L-glutamyl amino acid + leukotriene D4  (intracellular)
   Genes: VCD_000770 or VCD_001421